Purine metabolism in Nitrosomonas europaea
Subsystem of iGC535_HCO3High (abzuniga22/gem3), a genome-scale metabolic model of Nitrosomonas europaea. It holds 19 reactions and 17 genes.

1. Adenylosuccinate synthase (ADSS), EC 6.3.4.4
   L-Aspartate + GTP + IMP => N6-(1,2-Dicarboxyethyl)-AMP + GDP + 2 H+ + Phosphate  (cytosol)
   Genes: ALW85_RS06670

2. Adenylsuccinate lyase (ADSL1r), EC 4.3.2.2
   N6-(1,2-Dicarboxyethyl)-AMP => AMP + Fumarate  (cytosol)
   Genes: ALW85_RS10150

3. Allantoinase (ALLTN), EC 3.5.2.5
   Allantoin + H2O => Allantoate + H+  (cytosol)
   Genes: ALW85_RS08680

4. GTP diphosphokinase (GTPDPK), EC 2.7.6.5
   ATP + GTP => AMP + Guanosine 3'-diphosphate 5'-triphosphate + H+  (cytosol)
   Genes: ALW85_RS01940

5. IMP cyclohydrolase (IMPC), EC 2.1.2.3, 3.5.4.10
   H2O + IMP <=> 5-Formamido-1-(5-phospho-D-ribosyl)imidazole-4-carboxamide  (cytosol)
   Genes: ALW85_RS04580

6. Phosphoribosylaminoimidazolecarboxamide formyltransferase (AICART), EC 2.1.2.3
   10-Formyltetrahydrofolate + 5-Amino-1-(5-Phospho-D-ribosyl)imidazole-4-carboxamide <=> 5-Formamido-1-(5-phospho-D-ribosyl)imidazole-4-carboxamide + 5,6,7,8-Tetrahydrofolate  (cytosol)
   Genes: ALW85_RS04580

7. Phosphoribosylglycinamide formyltransferase (GARFT), EC 2.1.2.2
   10-Formyltetrahydrofolate + N1-(5-Phospho-D-ribosyl)glycinamide <=> N2-Formyl-N1-(5-phospho-D-ribosyl)glycinamide + H+ + 5,6,7,8-Tetrahydrofolate  (cytosol)
   Genes: ALW85_RS00485

8. Phosphoribosylformylglycinamidine synthase (PRFGS), EC 6.3.5.3
   ATP + N2-Formyl-N1-(5-phospho-D-ribosyl)glycinamide + L-Glutamine + H2O => ADP + 2-(Formamido)-N1-(5-phospho-D-ribosyl)acetamidine + L-Glutamate + H+ + Phosphate  (cytosol)
   Genes: ALW85_RS00110

9. Phosphoribosylaminoimidazole synthase (PRAIS), EC 6.3.3.1
   ATP + 2-(Formamido)-N1-(5-phospho-D-ribosyl)acetamidine => ADP + 5-amino-1-(5-phospho-D-ribosyl)imidazole + 2 H+ + Phosphate  (cytosol)
   Genes: ALW85_RS00490

10. Phosphoribosylaminoimidazole carboxylase (AIRCr), EC 4.1.1.21
   5-amino-1-(5-phospho-D-ribosyl)imidazole + CO2 <=> 5-amino-1-(5-phospho-D-ribosyl)imidazole-4-carboxylate + H+  (cytosol)
   Genes: ALW85_RS04540

11. Phosphoribosylaminoimidazolesuccinocarboxamide synthase (PRASCSi), EC 6.3.2.6
   5-amino-1-(5-phospho-D-ribosyl)imidazole-4-carboxylate + L-Aspartate + ATP <=> (S)-2-[5-Amino-1-(5-phospho-D-ribosyl)imidazole-4-carboxamido]succinate + ADP + H+ + Phosphate  (cytosol)
   Genes: ALW85_RS04530

12. Adenylosuccinate lyase (ADSL2r), EC 4.3.2.2
   (S)-2-[5-Amino-1-(5-phospho-D-ribosyl)imidazole-4-carboxamido]succinate => 5-Amino-1-(5-Phospho-D-ribosyl)imidazole-4-carboxamide + Fumarate  (cytosol)
   Genes: ALW85_RS10150

13. IMP dehydrogenase (IMPD), EC 1.1.1.205
   H2O + IMP + NAD+ => H+ + NADH + Xanthosine 5'-phosphate  (cytosol)
   Genes: ALW85_RS00525

14. GMP synthase (GMPS2), EC 6.3.5.2
   ATP + L-Glutamine + H2O + Xanthosine 5'-phosphate => AMP + L-Glutamate + GMP + 2 H+ + Diphosphate  (cytosol)
   Genes: ALW85_RS00520

15. Guanylate kinase (GMP:ATP) (GK1), EC 2.7.4.8
   ATP + GMP <=> ADP + GDP  (cytosol)
   Genes: ALW85_RS11780

16. Phosphopentomutase (PPM), EC 5.4.2, 5.4.2.2, 5.4.2.7
   Alpha-D-Ribose 1-phosphate <=> Alpha-D-Ribose 5-phosphate  (cytosol)
   Genes: ALW85_RS09865

17. Phosphoribosylpyrophosphate synthetase (PRPPS), EC 2.7.6.1
   ATP + Alpha-D-Ribose 5-phosphate <=> AMP + H+ + 5-Phospho-alpha-D-ribose 1-diphosphate  (cytosol)
   Genes: ALW85_RS09515

18. Glutamine phosphoribosyldiphosphate amidotransferase (GLUPRT), EC 2.4.2.14
   L-Glutamine + H2O + 5-Phospho-alpha-D-ribose 1-diphosphate => L-Glutamate + Diphosphate + 5-Phospho-beta-D-ribosylamine  (cytosol)
   Genes: ALW85_RS03650

19. Phosphoribosylglycinamide synthase (PRAGSr), EC 6.3.4.13
   ATP + Glycine + 5-Phospho-beta-D-ribosylamine => ADP + N1-(5-Phospho-D-ribosyl)glycinamide + H+ + Phosphate  (cytosol)
   Genes: ALW85_RS04585

Genes: ALW85_RS10150, ALW85_RS06670, ALW85_RS04580, ALW85_RS04540, ALW85_RS08680, ALW85_RS00485, ALW85_RS11780, ALW85_RS03650, ALW85_RS00520, ALW85_RS01940, ALW85_RS00525, ALW85_RS04585, ALW85_RS00490, ALW85_RS04530, ALW85_RS00110, ALW85_RS09515, ALW85_RS09865